SRR9220367.asm1 (Gibbons-Lab/2021_microbiome_course_data): Folate Metabolism
Organism: an organism or community that the file does not name
12 reactions and 11 genes.
The model file names no subsystems; reactions are grouped by the subsystem or pathway that their identifiers have in BiGG, VMH, KEGG or MetaCyc, so a group may be only a fragment of its pathway.

reaction | equation | compartment | EC | gene rule | PMID
FOLR2: Folate reductase | Folate + NADPH + H+ → 7,8-Dihydrofolate + NADP+ | cytosol | 1.5.1.3 | k141_15_386 | -
FTHFLi: Formate-tetrahydrofolate ligase | ATP + Formate + 5,6,7,8-Tetrahydrofolate → 10-Formyltetrahydrofolate + ADP + Phosphate | cytosol | 6.3.4.3 | k141_15_157 or k141_9_233 | -
MTHFC: Methenyltetrahydrofolate cyclohydrolase | H2O + 5,10-Methenyltetrahydrofolate ⇌ 10-Formyltetrahydrofolate + H+ | cytosol | 1.5.1.15, 3.5.4.9 | k141_15_157 or k141_9_233 | -
GLYCL: Glycine Cleavage System | Glycine + NAD+ + 5,6,7,8-Tetrahydrofolate → CO2 + 5,10-Methylenetetrahydrofolate + NADH + Ammonium | cytosol | 1.4.4.2, 1.8.1.4, 2.1.2.10 | k141_2_8 or (k141_2_8 and k141_9_531) | -
MTHFD: Methylenetetrahydrofolate dehydrogenase (NADP) | 5,10-Methylenetetrahydrofolate + NADP+ ⇌ 5,10-Methenyltetrahydrofolate + NADPH | cytosol | 1.5.1.5 | k141_15_157 or k141_9_233 | -
MTHFC_1: Methenyltetrahydrofolate cyclohydrolase | H2O + 5,10-Methenyltetrahydrofolate → 10-Formyltetrahydrofolate + H+ | cytosol | 1.5.1.15, 3.5.4.9 | k141_9_233 | -
THFAT: Tetrahydrofolate aminomethyltransferase | H2O + 5,10-Methenyltetrahydrofolate → 5-Formyltetrahydrofolate + H+ | cytosol | 2.1.2.10 | k141_9_477 | -
FTHFCL: 5 formethyltetrahydrofolate cyclo ligase | 5-Formyltetrahydrofolate + ATP → ADP + 5,10-Methenyltetrahydrofolate + Phosphate | cytosol | 6.3.3.2 | k141_15_278 | -
MTHFD2i: Methylenetetrahydrofolate dehydrogenase  NAD | 5,10-Methylenetetrahydrofolate + NAD+ → 5,10-Methenyltetrahydrofolate + NADH | cytosol | 1.5.1.15 | k141_9_233 | -
MTHFR3: 5 10 methylenetetrahydrofolatereductase  NADPH | 2 H+ + 5,10-Methylenetetrahydrofolate + NADPH → 5-Methyltetrahydrofolate + NADP+ | cytosol | 1.5.1.20 | k141_9_328 | -
HPPK: 2-amino-4-hydroxy-6-hydroxymethyldihydropteridine diphosphokinase | 2 Amino 4 hydroxy 6 hydroxymethyl 7 8 dihydropteridine + ATP → 2 Amino 4 hydroxy 6 hydroxymethyl 7 8 dihydropteridine diphosphate + AMP + H+ | cytosol | - | k141_15_407 or k141_15_408 or k141_15_409 | -
FOLD3: Dihydropteroate synthase | 2 Amino 4 hydroxy 6 hydroxymethyl 7 8 dihydropteridine diphosphate + 4-Aminobenzoate → Dihydropteroate + Diphosphate | cytosol | 2.5.1.15 | k141_15_408 | -

Genes: k141_15_408, k141_15_386, k141_15_278, k141_15_157, k141_9_233, k141_2_8, k141_9_531, k141_15_407, k141_15_409, k141_9_328, k141_9_477